UMP biosynthesis II in an organism or community that the file does not name
Subsystem of Generated by homology with MetaCyc database (JunGeng/Microbiota-D3), a genome-scale metabolic model of an organism or community that the file does not name. It holds 4 reactions and 6 genes.

1. dihydroorotase;dihydrooratase (DIHYDROOROT-RXN), EC 3.5.2.3
   (S)-dihydroorotate + H2O <-> N-carbamoyl-L-aspartate + H+  (system)
   Genes: WP_004605669.1 or WP_009249331.1

2. aspartate carbamoyltransferase;aspartate transcarbamylase (ASPCARBTRANS-RXN), EC 2.1.3.2
   carbamoyl phosphate + L-aspartate <-> N-carbamoyl-L-aspartate + H+ + phosphate  (system)
   Genes: WP_009249331.1

3. carbamoyl phosphate synthase;carbamoyl-phosphate synthetase;carbamoyl phosphate synthetase;glutamine-dependent carbamoyl-phosphate synthase;carbamoyl-phosphate synthase (glutamine-hydrolysing) (CARBPSYN-RXN), EC 6.3.5.5
   2 ATP + L-glutamine + hydrogencarbonate + H2O -> 2 ADP + carbamoyl phosphate + L-glutamate + 2 H+ + phosphate  (system)
   Genes: WP_004607186.1 or WP_004608166.1 or WP_009249003.1 or WP_009249331.1

4. orotate phosphoribosyltransferase (OROPRIBTRANS-RXN), EC 2.4.2.10
   orotidine 5'-phosphate + diphosphate <-> orotate + 5-phospho-alpha-D-ribose 1-diphosphate  (system)
   Genes: WP_009248681.1

Genes: WP_004605669.1, WP_009249331.1, WP_004607186.1, WP_004608166.1, WP_009249003.1, WP_009248681.1